A KEGG organism pathway
Organism: Sphingobacterium sp. CZ-2 (Prokaryotes > Bacteria > Bacteroidota > Sphingobacterium)
The steps and any description are KEGG's general ones. This genome's genes are matched to them by orthology.

## Reactions
* 5-Oxopentanoate <=> Glutarate. 5-Oxopentanoate + NAD+ + H2O <=> Glutarate + NADH + H+ (R02401, EC 1.2.1.20). Catalysed by succinate-semialdehyde dehydrogenase / glutarate-semialdehyde dehydrogenase: E3D81_09775.
* Glutaryl-CoA => Crotonoyl-CoA. Glutaryl-CoA + Electron-transferring flavoprotein <=> Crotonoyl-CoA + Reduced electron-transferring flavoprotein + CO2 (R02488, EC 1.3.8.6). Catalysed by glutaryl-CoA dehydrogenase: E3D81_09995, E3D81_14510.
* Crotonoyl-CoA => (S)-3-Hydroxybutanoyl-CoA. (S)-3-Hydroxybutanoyl-CoA <=> Crotonoyl-CoA + H2O (R03026, EC 4.2.1.17). Catalysed by 3-hydroxyacyl-CoA dehydrogenase / enoyl-CoA hydratase / 3-hydroxybutyryl-CoA epimerase: E3D81_13870.
* (S)-3-Hydroxybutanoyl-CoA <=> Acetoacetyl-CoA. (S)-3-Hydroxybutanoyl-CoA + NAD+ <=> Acetoacetyl-CoA + NADH + H+ (R01975, EC 1.1.1.35). Catalysed by 3-hydroxyacyl-CoA dehydrogenase / enoyl-CoA hydratase / 3-hydroxybutyryl-CoA epimerase: E3D81_13870.
* Acetoacetyl-CoA => Acetyl-CoA. 2 Acetyl-CoA <=> CoA + Acetoacetyl-CoA (R00238, EC 2.3.1.9). Catalysed by acetyl-CoA C-acetyltransferase: E3D81_02105.
* L-2-Aminoadipate 6-semialdehyde <=> L-2-Aminoadipate (R13037). Catalysed by L-aminoadipate-semialdehyde dehydrogenase: E3D81_14515.
* [Dihydrolipoyllysine-residue succinyltransferase] S-glutaryldihydrolipoyllysine => Glutaryl-CoA. Glutaryl-CoA + Enzyme N6-(dihydrolipoyl)lysine <=> CoA + [Dihydrolipoyllysine-residue succinyltransferase] S-glutaryldihydrolipoyllysine (R02571, EC 2.3.1.61). Catalysed by 2-oxoglutarate dehydrogenase E2 component (dihydrolipoamide succinyltransferase): odhB (E3D81_07010), E3D81_07850.
* Enzyme N6-(dihydrolipoyl)lysine => Enzyme N6-(lipoyl)lysine. Enzyme N6-(dihydrolipoyl)lysine + NAD+ <=> Enzyme N6-(lipoyl)lysine + NADH + H+ (R07618, EC 1.8.1.4). Catalysed by dihydrolipoyl dehydrogenase: lpdA (E3D81_02870), lpdA (E3D81_02885).
* 4-Trimethylammoniobutanal => 4-Trimethylammoniobutanoate. 4-Trimethylammoniobutanal + NAD+ + H2O <=> 4-Trimethylammoniobutanoate + NADH + H+ (R03283, EC 1.2.1.3). Catalysed by aldehyde dehydrogenase (NAD+): E3D81_00835.

The pathway described above: Lysine degradation - Sphingobacterium sp. CZ-2
KEGG pathway sphz00310
Class: Metabolism > Amino acid metabolism
